AGORA2 Bacillus mojavensis RO H 1: Arginine and proline metabolism
Organism: Bacillus mojavensis RO H 1
36 reactions and 45 genes.

reaction | equation | compartment | EC | gene rule | PMID
1P4H2CBXLAH: 1-Pyrroline-4-hydroxy-2-carboxylate aminohydrolase (decyclizing) | 1-Pyrroline-4-hydroxy-2-carboxylate + Water + proton <-> 2,5-Dioxopentanoate + Ammonium | cytosol | 3.5.4.22 | g.206745.CDS.2475 | -
5DOAN: 5-deoxyadenosine nuclosidase | 5-Deoxyadenosine + Water -> 5-deoxyribose + Adenine | cytosol | - | - | -
ACOCT: N-acetylornithine carbamoyltransferase | N(2)-acetyl-L-ornithine + Carbamoyl phosphate -> N-Acetyl-L-citrulline + hydrogenphosphate | cytosol | 2.1.3.9 | 1051501.3.peg.2457 | -
ACOTA: acetylornithine transaminase | N(2)-acetyl-L-ornithine + 2-Oxoglutarate <-> 2-acetamido-5-oxopentanoate + L-glutamate | cytosol | 2.6.1.11 | 1051501.3.peg.2454 | -
GLU5K: glutamate 5-kinase | ATP + L-glutamate -> ADP + L-Glutamate 5-phosphate | cytosol | 2.7.2.11 | 1051501.3.peg.2700 or 1051501.3.peg.2701 or 1051501.3.peg.3331 | -
G5SDr: Glutamate-5-semialdehyde dehydrogenase, reversible | L-Glutamate 5-phosphate + proton + Nicotinamide adenine dinucleotide phosphate - reduced <-> L-Glutamate 5-semialdehyde + Nicotinamide adenine dinucleotide phosphate + hydrogenphosphate | cytosol | 1.2.1.41 | 1051501.3.peg.2702 | -
ORNTAC: ornithine transacetylase | N(2)-acetyl-L-ornithine + L-glutamate <-> N-acetyl-L-glutamate(2-) + Ornithine | cytosol | 2.3.1.35 | 1051501.3.peg.2452 or 1051501.3.peg.27 or 1051501.3.peg.3505 | -
ACGK: acetylglutamate kinase | N-acetyl-L-glutamate(2-) + ATP -> N-acetyl-L-gamma-glutamyl phosphate(3-) + ADP | cytosol | 2.7.2.8 | 1051501.3.peg.2453 | -
HYPSUCORNS: putative succinylornthine synthesis (hypothetical reaction) | Ornithine + Succinate -> Water + N2-Succinyl-L-ornithine | cytosol | - | - | -
ORNTA: ornithine transaminase | 2-Oxoglutarate + Ornithine -> L-Glutamate 5-semialdehyde + L-glutamate | cytosol | 2.6.1.13 | g.206745.CDS.1373 | -
ADMDCr: Adenosylmethionine Decarboxylase | S-Adenosyl-L-methionine + proton <-> S-Adenosylmethioninamine + Carbon dioxide | cytosol | 4.1.1.50 | g.206745.CDS.3443 | -
ALPHNH: allophanate hydrolase | Allophanate + Water + 3 proton -> 2 Carbon dioxide + 2 Ammonium | cytosol | 3.5.1.54 | (g.206745.CDS.3270 or g.206745.CDS.3598) and g.206745.CDS.3270 | -
AMID: amidase | 4-Guanidinobutanamide + Water -> 4-Guanidinobutanoate + Ammonium | cytosol | 3.5.1.4 | g.206745.CDS.1807 | -
AMID2: amidase | Water + 2-Phenylacetamide -> Ammonium + phenylacetate | cytosol | 3.5.1.4 | g.206745.CDS.1807 | -
AMID4: amidase | Acetamide + Water -> Acetate + Ammonium | cytosol | 3.5.1.4 | g.206745.CDS.1807 | -
AMID5: amidase | Acrylamide + Water -> acrylate + Ammonium | cytosol | 3.5.1.4 | g.206745.CDS.1807 | -
ARGDC: arginine decarboxylase | L-arginine + proton -> agmatinium(2+) + Carbon dioxide | cytosol | 4.1.1.19 | g.206745.CDS.1688 or g.206745.CDS.674 | -
AGMT: agmatinase | agmatinium(2+) + Water -> Putrescine + Urea | cytosol | 3.5.3.11 | g.206745.CDS.2845 | -
UREA: urease | Water + 2 proton + Urea -> Carbon dioxide + 2 Ammonium | cytosol | 3.5.1.5 | g.206745.CDS.2537 and g.206745.CDS.2650 and g.206745.CDS.2944 | -
EHGLAT: L-Erythro-4-Hydroxyglutamate:2-Oxoglutarate Aminotransferase | 2-Oxoglutarate + erythro-4-hydroxy-L-glutamate(1-) -> 4-hydroxy-2-oxoglutarate(2-) + L-glutamate | cytosol | 2.6.1.1 | g.206745.CDS.2062 or g.206745.CDS.3904 or g.206745.CDS.776 or g.206745.CDS.3052 or g.206745.CDS.92 or g.206745.CDS.3842 or g.206745.CDS.1408 or g.206745.CDS.2918 | -
DDPGA: 2-dehydro-3-deoxy-phosphogluconate aldolase | 4-hydroxy-2-oxoglutarate(2-) <-> glyoxylate + Pyruvate | cytosol | 4.1.2.14 | (g.206745.CDS.2390 and g.206745.CDS.2390) or g.206745.CDS.2390 | -
GGGABADr: gamma-glutamyl-gamma aminobutyric acid dehydrogenase | gamma-glutamyl-gamma-butyraldehyde + Water + Nicotinamide adenine dinucleotide phosphate <-> gamma-glutamyl-gamma aminobutyric acid + 2 proton + Nicotinamide adenine dinucleotide phosphate - reduced | cytosol | 1.2.1.- | g.206745.CDS.1930 | -
GGGABARr: Gamma-glutamyl-gamma aminobutyric acid dehydrogenase, NAD | gamma-glutamyl-gamma-butyraldehyde + Water + Nicotinamide adenine dinucleotide <-> gamma-glutamyl-gamma aminobutyric acid + 2 proton + Nicotinamide adenine dinucleotide - reduced | cytosol | 1.2.1.- | g.206745.CDS.1930 | -
MTAN: methylthioadenosine nucleosidase | 5-Methylthioadenosine + Water -> 5-Methylthio-D-ribose + Adenine | cytosol | 3.2.2.16 | g.206745.CDS.3269 and g.206745.CDS.3269 | -
MTRK: 5-methylthioribose kinase | 5-Methylthio-D-ribose + ATP -> 5-Methylthio-5-deoxy-D-ribose 1-phosphate + ADP + proton | cytosol | 2.7.1.100 | g.206745.CDS.1949 | -
MTRI: 5-Methylthioribose-1-Phosphate Isomerase | 5-Methylthio-5-deoxy-D-ribose 1-phosphate <-> 5-Methylthio-5-deoxy-D-ribulose 1-phosphate | cytosol | 5.3.1.23 | g.206745.CDS.1905 | -
MDRPD: 5-Methylthio-5-Deoxy-D-Ribulose 1-Phosphate Dehydratase | 5-Methylthio-5-deoxy-D-ribulose 1-phosphate -> 2,3-diketo-5-methylthio-1-phosphopentane + Water | cytosol | 4.2.1.109 | g.206745.CDS.1725 | -
NOS1: Nitric Oxide Synthase (Intermediate Forming) | L-arginine + proton + Nicotinamide adenine dinucleotide phosphate - reduced + O2 -> Water + Nicotinamide adenine dinucleotide phosphate + N-(omega)-Hydroxyarginine | cytosol | 1.14.13.39 | g.206745.CDS.2848 | -
NWHARGOX: N-(omega)-Hydroxyarginine,NADPH:oxygen oxidoreductase (nitric-oxide-forming) | Nicotinamide adenine dinucleotide phosphate - reduced + 2 N-(omega)-Hydroxyarginine + 2 O2 -> 2 L-citrulline + 2 Water + proton + Nicotinamide adenine dinucleotide phosphate + 2 Nitric oxide | cytosol | 1.14.13.165 | g.206745.CDS.2848 | -
P5CRyr: L-ProlineNADP+ 5-oxidoreductase | Nicotinamide adenine dinucleotide phosphate + L-proline <-> 1-Pyrroline-5-carboxylate + 2 proton + Nicotinamide adenine dinucleotide phosphate - reduced | cytosol | 1.5.1.2 | 1051501.3.peg.2677 or 1051501.3.peg.3332 or 1051501.3.peg.3743 | -
PRO1x: L-ProlineNAD+ 5-Oxidoreductase | Nicotinamide adenine dinucleotide + L-proline -> 1-Pyrroline-5-carboxylate + 2 proton + Nicotinamide adenine dinucleotide - reduced | cytosol | 1.5.1.2, 1.5.99.8 | g.206745.CDS.1407 or (g.206745.CDS.2159 or g.206745.CDS.2261) | -
PROD2: Proline Dehydrogenase | Flavin adenine dinucleotide oxidized + L-proline -> 1-Pyrroline-5-carboxylate + Flavin adenine dinucleotide reduced + proton | cytosol | 1.5.-.-, 1.5.99.8 | g.206745.CDS.908 or g.206745.CDS.4088 | -
SUCCITRDSs: N-succinyl-L-citrulline desuccinylase (spontaneous) | Water + N-succinyl-L-citrulline -> L-citrulline + proton + Succinate | cytosol | - | - | -
HPROxr: L-hydroxyproline oxidase (NAD), reversible | L-1-Pyrroline-3-hydroxy-5-carboxylate + 2 proton + Nicotinamide adenine dinucleotide - reduced <-> trans-4-hydroxy-L-proline + Nicotinamide adenine dinucleotide | cytosol | 1.5.1.2, 1.5.1.12 | g.206745.CDS.1407 | -
HPROyr: L-hydroxyproline oxidase (NADP), reversible | L-1-Pyrroline-3-hydroxy-5-carboxylate + 2 proton + Nicotinamide adenine dinucleotide phosphate - reduced <-> trans-4-hydroxy-L-proline + Nicotinamide adenine dinucleotide phosphate | cytosol | 1.5.1.2, 1.5.1.12 | g.206745.CDS.1407 | -
PROD3i: Proline dehydrogenase (trans-4-Hydroxy-L-proline), irreversible | trans-4-hydroxy-L-proline + Flavin adenine dinucleotide oxidized -> L-1-Pyrroline-3-hydroxy-5-carboxylate + Flavin adenine dinucleotide reduced + proton | cytosol | - | g.206745.CDS.4088 or g.206745.CDS.908 | -

Genes: g.206745.CDS.2475, 1051501.3.peg.2453, 1051501.3.peg.2457, 1051501.3.peg.2454, g.206745.CDS.3443, g.206745.CDS.2845, g.206745.CDS.3270, g.206745.CDS.3598, g.206745.CDS.1807, g.206745.CDS.1688, g.206745.CDS.674, g.206745.CDS.2390, g.206745.CDS.2062, g.206745.CDS.3904, g.206745.CDS.776, g.206745.CDS.3052, g.206745.CDS.92, g.206745.CDS.3842, g.206745.CDS.1408, g.206745.CDS.2918, 1051501.3.peg.2702, g.206745.CDS.1930, 1051501.3.peg.2700, 1051501.3.peg.2701, 1051501.3.peg.3331, g.206745.CDS.1407, g.206745.CDS.1725, g.206745.CDS.3269, g.206745.CDS.1905, g.206745.CDS.1949, g.206745.CDS.2848, g.206745.CDS.1373, 1051501.3.peg.2452, 1051501.3.peg.27, 1051501.3.peg.3505, 1051501.3.peg.2677, 1051501.3.peg.3332, 1051501.3.peg.3743, g.206745.CDS.2159, g.206745.CDS.2261, g.206745.CDS.908, g.206745.CDS.4088, g.206745.CDS.2537, g.206745.CDS.2650, g.206745.CDS.2944